One subsystem of SRR9275390.asm1 (Gibbons-Lab/2021_microbiome_course_data), a genome-scale metabolic model of an organism or community that the file does not name: 28 reactions and 32 genes.
The model file names no subsystems; reactions are grouped by the subsystem or pathway that their identifiers have in BiGG, VMH, KEGG or MetaCyc, so a group may be only a fragment of its pathway.

1. Adenylosuccinate synthase, EC 6.3.4.4
   L-Aspartate + GTP + IMP -> N6-(1,2-Dicarboxyethyl)-AMP + GDP + 2 H+ + Phosphate  (cytosol)
   Genes: k141_60_72

2. Adenylsuccinate lyase, EC 4.3.2.2
   N6-(1,2-Dicarboxyethyl)-AMP <-> AMP + Fumarate  (cytosol)
   Genes: k141_25_48 or k141_39_158

3. Adenylosuccinate lyase, EC 4.3.2.2
   (S)-2-[5-Amino-1-(5-phospho-D-ribosyl)imidazole-4-carboxamido]succinate <-> 5-Amino-1-(5-Phospho-D-ribosyl)imidazole-4-carboxamide + Fumarate  (cytosol)
   Genes: k141_25_48 or k141_39_158

4. Phosphoribosylaminoimidazolecarboxamide formyltransferase, EC 2.1.2.3
   10-Formyltetrahydrofolate + 5-Amino-1-(5-Phospho-D-ribosyl)imidazole-4-carboxamide <-> 5-Formamido-1-(5-phospho-D-ribosyl)imidazole-4-carboxamide + 5,6,7,8-Tetrahydrofolate  (cytosol)
   Genes: k141_39_15

5. IMP cyclohydrolase, EC 2.1.2.3, 3.5.4.10
   H2O + IMP <-> 5-Formamido-1-(5-phospho-D-ribosyl)imidazole-4-carboxamide  (cytosol)
   Genes: k141_39_15

6. Phosphoribosylglycinamide formyltransferase, EC 2.1.2.2
   10-Formyltetrahydrofolate + N1-(5-Phospho-D-ribosyl)glycinamide <-> N2-Formyl-N1-(5-phospho-D-ribosyl)glycinamide + H+ + 5,6,7,8-Tetrahydrofolate  (cytosol)
   Genes: k141_39_115 or k141_39_96

7. Phosphoribosylformylglycinamidine synthase, EC 6.3.5.3
   ATP + N2-Formyl-N1-(5-phospho-D-ribosyl)glycinamide + L-Glutamine + H2O -> ADP + 2-(Formamido)-N1-(5-phospho-D-ribosyl)acetamidine + L-Glutamate + 2 H+ + Phosphate  (cytosol)
   Genes: k141_39_113

8. Phosphoribosylaminoimidazole synthase, EC 6.3.3.1
   ATP + 2-(Formamido)-N1-(5-phospho-D-ribosyl)acetamidine -> ADP + 5-amino-1-(5-phospho-D-ribosyl)imidazole + H+ + Phosphate  (cytosol)
   Genes: k141_39_96 or k141_39_97

9. Phosphoribosylaminoimidazole carboxylase, EC 6.3.4.18
   5-amino-1-(5-phospho-D-ribosyl)imidazole + ATP + Bicarbonate -> 5-phosphoribosyl-5-carboxyaminoimidazole + ADP + H+ + Phosphate  (cytosol)
   Genes: k141_39_89 or k141_39_90

10. Phosphoribosylaminoimidazole carboxylase (mutase rxn), EC 5.4.99.18
   5-amino-1-(5-phospho-D-ribosyl)imidazole-4-carboxylate <-> 5-phosphoribosyl-5-carboxyaminoimidazole  (cytosol)
   Genes: k141_39_89

11. Fumarate dependent DHORD, EC 1.3.98.1
   (S)-Dihydroorotate + Fumarate -> Orotate + Succinate  (cytosol)
   Genes: k141_45_16

12. Orotate phosphoribosyltransferase, EC 2.4.2.10
   Orotidine 5'-phosphate + Diphosphate <-> Orotate + 5-Phospho-alpha-D-ribose 1-diphosphate  (cytosol)
   Genes: k141_10_28 or k141_39_11

13. Glutamine phosphoribosyldiphosphate amidotransferase, EC 2.4.2.14
   L-Glutamine + H2O + 5-Phospho-alpha-D-ribose 1-diphosphate -> L-Glutamate + Diphosphate + 5-Phospho-beta-D-ribosylamine  (cytosol)
   Genes: k141_39_98

14. Phosphoribosylglycinamide synthase, EC 6.3.4.13
   ATP + Glycine + 5-Phospho-beta-D-ribosylamine <-> ADP + N1-(5-Phospho-D-ribosyl)glycinamide + H+ + Phosphate  (cytosol)
   Genes: k141_39_96

15. GAR transformylase-T, EC 2.1.2.-
   ATP + Formate + N1-(5-Phospho-D-ribosyl)glycinamide -> ADP + N2-Formyl-N1-(5-phospho-D-ribosyl)glycinamide + H+ + Phosphate  (cytosol)
   Genes: k141_39_115

16. Aspartate carbamoyltransferase, EC 2.1.3.2
   L-Aspartate + Carbamoyl phosphate -> N-Carbamoyl-L-aspartate + H+ + Phosphate  (cytosol)
   Genes: k141_10_22 or k141_18_26 or (k141_10_22 and k141_10_23)

17. Dihydroorotase, EC 3.5.2.3
   (S)-Dihydroorotate + H2O <-> N-Carbamoyl-L-aspartate + H+  (cytosol)
   Genes: k141_10_22 or k141_10_24

18. CTP synthase (glutamine), EC 6.3.4.2
   ATP + L-Glutamine + H2O + UTP -> ADP + CTP + L-Glutamate + 2 H+ + Phosphate  (cytosol)
   Genes: k141_35_98

19. Dihydoorotic acid dehydrogenase (quinone8)
   (S)-Dihydroorotate + Ubiquinone-8 -> Orotate + Ubiquinol-8  (cytosol)
   Genes: k141_10_27 or k141_45_16

20. Dihydroorotic acid (menaquinone-8)
   (S)-Dihydroorotate + Menaquinone 8 -> Menaquinol 8 + Orotate  (cytosol)
   Genes: k141_10_27 or k141_45_16 or (k141_10_26 and k141_10_27)

21. Dihydoorotic acid dehydrogenase  irreversible, EC 1.3.99.11
   (S)-Dihydroorotate + O2 -> Hydrogen peroxide + Orotate  (cytosol)
   Genes: k141_10_26 and k141_10_27

22. IMP dehydrogenase, EC 1.1.1.205
   H2O + IMP + NAD+ -> H+ + NADH + Xanthosine 5'-phosphate  (cytosol)
   Genes: k141_16_40 or k141_7_55 or (k141_16_40 and k141_7_55)

23. GMP synthase, EC 6.3.5.2
   ATP + Ammonium + Xanthosine 5'-phosphate -> AMP + GMP + 2 H+ + Diphosphate  (cytosol)
   Genes: k141_17_152 or k141_35_4

24. Guanylate kinase  GMPdATP, EC 2.7.4.8
   DATP + GMP <-> DADP + GDP  (cytosol)
   Genes: k141_18_28

25. GMP synthase, EC 6.3.5.2
   ATP + L-Glutamine + H2O + Xanthosine 5'-phosphate -> AMP + L-Glutamate + GMP + 2 H+ + Diphosphate  (cytosol)
   Genes: k141_17_152 or k141_35_4

26. Orotidine-5'-phosphate decarboxylase, EC 4.1.1.23
   H+ + Orotidine 5'-phosphate -> CO2 + UMP  (cytosol)
   Genes: k141_10_25 or k141_10_28

27. Phosphoribosylaminoimidazolesuccinocarboxamide synthase, EC 6.3.2.6
   5-amino-1-(5-phospho-D-ribosyl)imidazole-4-carboxylate + L-Aspartate + ATP -> (S)-2-[5-Amino-1-(5-phospho-D-ribosyl)imidazole-4-carboxamido]succinate + ADP + H+ + Phosphate  (cytosol)
   Genes: k141_39_114

28. YUMP synthetase
   Alpha-D-Ribose 5-phosphate + Uracil <-> H2O + Pseudouridine 5 phosphate  (cytosol)
   Genes: k141_28_64 or k141_39_18 or k141_61_1 or (k141_18_79 and k141_39_18)

Subsystem: Purine and Pyrimidine Biosynthesis